1273103.0 (lanl/friendlyNets): D-Glutamine and D-glutamate metabolism
Organism: Megasphaera sp. NM10
3 reactions and 3 genes.
The model file names no subsystems; reactions are grouped by the subsystem or pathway that their identifiers have in BiGG, VMH, KEGG or MetaCyc, so a group may be only a fragment of its pathway.

1. UDP-N-acetylmuramate:L-alanine ligase (ADP-forming) (rxn02286_c0), EC 6.3.2.8
   UDP-MurNAc + ATP + L-Alanine → UDP-N-acetylmuramoyl-L-alanine + ADP + Phosphate + H+  (cytosol)
   Genes: EPP18168.1

2. UDP-N-acetylmuramoyl-L-alanine:D-glutamate ligase(ADP-forming) (rxn02008_c0), EC 6.3.2.9
   D-Glutamate + ATP + UDP-N-acetylmuramoyl-L-alanine → ADP + Phosphate + H+ + UDP-N-acetylmuramoyl-L-alanyl-D-glutamate  (cytosol)
   Genes: EPP18170.1

3. glutamate racemase (rxn00193_c0), EC 5.1.1.3
   L-Glutamate ⇌ D-Glutamate  (cytosol)
   Genes: EPP14698.1